One subsystem of AGORA2 Lactobacillus plantarum 16, a genome-scale metabolic model of Lactobacillus plantarum 16, version 2.01: 177 reactions and 70 genes (part 1 of 2).
Reactions are grouped by the subsystem they have in other AGORA2 strains.

1. 1,3-propanediol dehydrogenase, reversible, EC 1.1.1.202
   3-Hydroxypropanal + H+ + NADH <=> Propane-1,3-diol + NAD+  (cytoplasm)
   Genes: C7M33_RS03850 or LP16_RS12050 or LP16_RS12050 or C7M33_RS03850

2. 14-methyl-hexa-decanoyl-ACP[acyl-carrier-protein] transferase, EC 2.3.1.180
   14-methyl-hexa-decanoyl-ACP + CoA <=> acyl carrier protein + fa12coa,Anteiso-C17:0 CoA Anteisoheptadecanoyl-CoA  (cytoplasm)
   Genes: LP16_RS06460

3. 2-methylbutanoyl-CoA[acyl-carrier-protein] transferase, EC 2.3.1.180
   2-methylbutanoyl-CoA(4-) + acyl carrier protein <=> 2-methylbutanoyl-ACP,2-methylbutyryl-ACP + CoA  (cytoplasm)
   Genes: LP16_RS06460

4. 12-methyl-tetra-decanoyl-ACP[acyl-carrier-protein] transferase, EC 2.3.1.180
   12-methyl-tetra-decanoyl-ACP + CoA <=> acyl carrier protein + fa4coa,Anteiso-C15:0 CoA Anteisopentadecanoyl-CoA  (cytoplasm)
   Genes: LP16_RS06460

5. 2-methylpropionyl-CoA[acyl-carrier-protein] transferase, EC 2.3.1.180
   acyl carrier protein + isobutyryl-CoA(4-) <=> 2-methylpropionyl-ACP,isobutyryl-ACP + CoA  (cytoplasm)
   Genes: LP16_RS06460

6. 14-methyl-pentadecanoyl-ACP[acyl-carrier-protein] transferase, EC 2.3.1.180
   14-methyl-pentadecanoyl-ACP + CoA <=> acyl carrier protein + fa6coa,Iso-C16:0 CoA Isohexadecanoyl-CoA  (cytoplasm)
   Genes: LP16_RS06460

7. 15-methyl-hexa-decanoyl-ACP[acyl-carrier-protein] transferase, EC 2.3.1.180
   15-methyl-hexa-decanoyl-ACP + CoA <=> acyl carrier protein + fa11coa, Iso-C17:0 CoA Isoheptadecanoyl-CoA  (cytoplasm)
   Genes: LP16_RS06460

8. 13-methyl-tetra-decanoyl-ACP[acyl-carrier-protein] transferase, EC 2.3.1.180
   13-methyl-tetra-decanoyl-ACP + CoA <=> acyl carrier protein + fa3coa,Iso-C15:0 CoA Isopentadecanoyl-CoA  (cytoplasm)
   Genes: LP16_RS06460

9. 12-methyl-tridecanoyl-ACP[acyl-carrier-protein] transferase, EC 2.3.1.180
   12-methyl-tridecanoyl-ACP + CoA <=> acyl carrier protein + fa1coa,Iso-C14:0 CoA Isotetradecanoyl-CoA  (cytoplasm)
   Genes: LP16_RS06460

10. 3-methylbutanoyl-CoA[acyl-carrier-protein] transferase, EC 2.3.1.180
   acyl carrier protein + Isovaleryl-CoA <=> 3-methylbutanoyl-ACP,isovaleryl-ACP + CoA  (cytoplasm)
   Genes: LP16_RS06460

11. Malonyl CoAacyl carrier protein S malonyltransferase
   acyl carrier protein + Malonyl-CoA => CoA + Malonyl-[acyl-carrier protein]  (cytoplasm)
   Genes: LP16_RS06460

12. hexadecanoyl-ACP[acyl-carrier-protein] transferase, EC 2.3.1.180
   CoA + Palmitoyl-ACP (n-C16:0ACP) <=> acyl carrier protein + Palmitoyl-CoA (n-C16:0CoA)  (cytoplasm)
   Genes: LP16_RS06460

13. stearyl-ACP[acyl-carrier-protein] transferase, EC 2.3.1.180
   CoA + Octadecanoyl-ACP (n-C18:0ACP) <=> acyl carrier protein + Stearoyl-CoA (n-C18:0CoA)  (cytoplasm)
   Genes: LP16_RS06460

14. tetradecanoyl-ACP[acyl-carrier-protein] transferase, EC 2.3.1.180
   CoA + Myristoyl-ACP (n-C14:0ACP) <=> acyl carrier protein + Tetradecanoyl-CoA (n-C14:0CoA)  (cytoplasm)
   Genes: LP16_RS06460

15. myristoyl-1-acylglycerol-3-phosphate O-acyltransferase, EC 2.3.1.51
   1-tetradecanoyl-sn-glycerol 3-phosphate + Tetradecanoyl-CoA (n-C14:0CoA) => CoA + 1,2-ditetradecanoyl-sn-glycerol 3-phosphate  (cytoplasm)
   Genes: LP16_RS08015 or C7M33_RS14935

16. CDP-diacylglycerol synthetase (n-C14:0), EC 2.7.7.41
   CTP + H+ + 1,2-ditetradecanoyl-sn-glycerol 3-phosphate => CDP-1,2-ditetradecanoylglycerol + Diphosphate  (cytoplasm)
   Genes: C7M33_RS14885 or LP16_RS07965

17. Phosphatidylglycerol synthase (n-C14:0), EC 2.7.8.5
   CDP-1,2-ditetradecanoylglycerol + Glycerol 3-phosphate => CMP + H+ + Phosphatidylglycerophosphate (ditetradecanoyl, n-C14:0)  (cytoplasm)
   Genes: pgsA or LP16_RS09140

18. phosphatidylglycerol phosphate phosphatase (n-C14:0), EC 3.1.3.27
   H2O + Phosphatidylglycerophosphate (ditetradecanoyl, n-C14:0) => Phosphatidylglycerol (ditetradecanoyl, n-C14:0) + phosphate  (cytoplasm)
   Genes: WP_003645558.1

19. myristoyl-cardiolipin synthase, EC 2.7.8.-
   2 Phosphatidylglycerol (ditetradecanoyl, n-C14:0) <=> cardiolipin (tetratetradecanoyl, n-C14:0) + Glycerol  (cytoplasm)
   Genes: LP16_RS12910

20. palmitoyl-cardiolipin synthase, EC 2.7.8.-
   2 Phosphatidylglycerol (dihexadecanoyl, n-C16:0) <=> cardiolipin (tetrahexadecanoyl, n-C16:0) + Glycerol  (cytoplasm)
   Genes: LP16_RS12910

21. stearoyl-cardiolipin synthase, EC 2.7.8.-
   2 Phosphatidylglycerol (dioctadecanoyl, n-C18:0) <=> cardiolipin (tetraoctadecanoyl, n-C18:0) + Glycerol  (cytoplasm)
   Genes: LP16_RS12910

22. anteisopentadecanoyl-cardiolipin synthase, EC 2.7.8.-
   2 Phosphatidylglycerol (12-methyl-tetradecanoyl, anteiso-C15) <=> cardiolipin (12-methyl-tetradecanoyl, anteiso-C15) + Glycerol  (cytoplasm)
   Genes: LP16_RS12910

23. anteisoheptadecanoyl-cardiolipin synthase, EC 2.7.8.-
   2 Phosphatidylglycerol (14-methyl-hexadecanoyl, anteiso-C17) <=> cardiolipin (14-methyl-hexadecanoyl, anteiso-C17) + Glycerol  (cytoplasm)
   Genes: LP16_RS12910

24. isotetradecanoyl-cardiolipin synthase, EC 2.7.8.-
   2 Phosphatidylglycerol (12-methyltridecanoyl, iso-C14) <=> cardiolipin (12-methyl-tridecanoyl, iso-C14) + Glycerol  (cytoplasm)
   Genes: LP16_RS12910

25. isopentadecanoyl-cardiolipin synthase, EC 2.7.8.-
   2 Phosphatidylglycerol (13-methyltetradecanoyl, iso-C15) <=> cardiolipin (13-methyl-tetradecanoyl, iso-C15) + Glycerol  (cytoplasm)
   Genes: LP16_RS12910

26. isohexadecanoyl-cardiolipin synthase, EC 2.7.8.-
   2 Phosphatidylglycerol (14-methylpentadecanoyl, iso-C16) <=> cardiolipin (14-methyl-pentadecanoyl, iso-C16) + Glycerol  (cytoplasm)
   Genes: LP16_RS12910

27. isoheptadecanoyl-cardiolipin synthase, EC 2.7.8.-
   2 Phosphatidylglycerol (15-methyl-hexadecanoyl, iso-C17) <=> cardiolipin (15-methyl-hexadecanoyl, iso-C17) + Glycerol  (cytoplasm)
   Genes: LP16_RS12910

28. cardiolipin synthase
   2 Phosphatidylglycerol <=> cardiolipin + Glycerol  (cytoplasm)
   Genes: WP_003646391.1 or WP_003646392.1

29. Glycerol Kinase, EC 2.7.1.30
   ATP + Glycerol => ADP + Glycerol 3-phosphate + H+  (cytoplasm)
   Genes: LP16_RS03290 or LP16_RS01595 or glpK or WP_003645802.1

30. glycerol-3-phosphate acyltransferase (C12:0), EC 2.3.1.15
   Dodecanoyl-ACP (n-C12:0ACP) + Glycerol 3-phosphate => 1-acyl-sn-glycerol 3-phosphate(2-) + acyl carrier protein  (cytoplasm)
   Genes: WP_024272607.1 or (LP16_RS07140 and LP16_RS06280)

31. 1-tetradecanoyl-sn-glycerol 3-phosphate O-acyltransferase (n-C12:0), EC 2.3.1.51
   1-acyl-sn-glycerol 3-phosphate(2-) + Dodecanoyl-ACP (n-C12:0ACP) => acyl carrier protein + 1,2-didodecanoyl-sn-glycerol 3-phosphate  (cytoplasm)
   Genes: LP16_RS08015 or C7M33_RS14935

32. CDP-diacylglycerol synthetase (n-C12:0), EC 2.7.7.41
   CTP + H+ + 1,2-didodecanoyl-sn-glycerol 3-phosphate => CDP-1,2-didodecanoylglycerol + Diphosphate  (cytoplasm)
   Genes: C7M33_RS14885 or LP16_RS07965

33. Phosphatidylglycerol synthase (n-C12:0), EC 2.7.8.5
   CDP-1,2-didodecanoylglycerol + Glycerol 3-phosphate => CMP + H+ + Phosphatidylglycerophosphate (didodecanoyl, n-C12:0)  (cytoplasm)
   Genes: pgsA or LP16_RS09140

34. phosphatidylglycerol phosphate phosphatase (n-C14:0), EC 3.1.3.27
   H2O + Phosphatidylglycerophosphate (didodecanoyl, n-C12:0) => Phosphatidylglycerol (didodecanoyl, n-C12:0) + phosphate  (cytoplasm)
   Genes: WP_003645558.1

35. Lysophospholipase L1 (2-acylglycerophosphotidate, n-C12:0), EC 3.1.1.5
   1-acyl-sn-glycerol 3-phosphate(2-) + H2O => laurate + Glycerol 3-phosphate + H+  (cytoplasm)
   Genes: LP16_RS11685

36. glycerol-3-phosphate acyltransferase (C14:0), EC 2.3.1.15
   Glycerol 3-phosphate + Myristoyl-ACP (n-C14:0ACP) => 1-tetradecanoyl-sn-glycerol 3-phosphate + acyl carrier protein  (cytoplasm)
   Genes: WP_024272607.1 or (LP16_RS07140 and LP16_RS06280)

37. 1-tetradecanoyl-sn-glycerol 3-phosphate O-acyltransferase (n-C14:0), EC 2.3.1.51
   1-tetradecanoyl-sn-glycerol 3-phosphate + Myristoyl-ACP (n-C14:0ACP) => acyl carrier protein + 1,2-ditetradecanoyl-sn-glycerol 3-phosphate  (cytoplasm)
   Genes: C7M33_RS14935 or LP16_RS08015

38. Lysophospholipase L1 (2-acylglycerophosphotidate, n-C14:0), EC 3.1.1.5
   1-tetradecanoyl-sn-glycerol 3-phosphate + H2O => Glycerol 3-phosphate + H+ + tetradecanoate (n-C14:0)  (cytoplasm)
   Genes: LP16_RS11685

39. glycerol-3-phosphate acyltransferase (C14:1), EC 2.3.1.15
   Glycerol 3-phosphate + cis-tetradec-7-enoyl-[acyl-carrier protein] (n-C14:1) => 1-tetradec-7-enoyl-sn-glycerol 3-phosphate + acyl carrier protein  (cytoplasm)
   Genes: WP_024272607.1 or (LP16_RS07140 and LP16_RS06280)

40. 1-tetradec-7-enoyl-sn-glycerol 3-phosphate O-acyltransferase (n-C14:1), EC 2.3.1.51
   1-tetradec-7-enoyl-sn-glycerol 3-phosphate + cis-tetradec-7-enoyl-[acyl-carrier protein] (n-C14:1) => acyl carrier protein + 1,2-ditetradec-7-enoyl-sn-glycerol 3-phosphate  (cytoplasm)
   Genes: LP16_RS08015 or C7M33_RS14935

41. CDP-diacylglycerol synthetase (n-C14:1), EC 2.7.7.41
   CTP + H+ + 1,2-ditetradec-7-enoyl-sn-glycerol 3-phosphate => CDP-1,2-ditetradec-7-enoylglycerol + Diphosphate  (cytoplasm)
   Genes: LP16_RS07965 or C7M33_RS14885

42. Phosphatidylglycerol synthase (n-C14:1), EC 2.7.8.5
   CDP-1,2-ditetradec-7-enoylglycerol + Glycerol 3-phosphate => CMP + H+ + Phosphatidylglycerophosphate (ditetradec-7-enoyl, n-C14:1)  (cytoplasm)
   Genes: LP16_RS09140 or pgsA

43. phosphatidylglycerol phosphate phosphatase (n-C14:1), EC 3.1.3.27
   H2O + Phosphatidylglycerophosphate (ditetradec-7-enoyl, n-C14:1) => Phosphatidylglycerol (ditetradec-7-enoyl, n-C14:1) + phosphate  (cytoplasm)
   Genes: WP_003645558.1

44. Lysophospholipase L1 (2-acylglycerophosphotidate, n-C14:1), EC 3.1.1.5
   1-tetradec-7-enoyl-sn-glycerol 3-phosphate + H2O => Glycerol 3-phosphate + H+ + tetradecenoate (n-C14:1)  (cytoplasm)
   Genes: LP16_RS11685

45. glycerol-3-phosphate acyltransferase (C16:0), EC 2.3.1.15
   Glycerol 3-phosphate + Palmitoyl-ACP (n-C16:0ACP) => 1-hexadecanoyl-sn-glycerol 3-phosphate + acyl carrier protein  (cytoplasm)
   Genes: WP_024272607.1 or (LP16_RS06280 and LP16_RS07140)

46. palmitoyl-1-acylglycerol-3-phosphate O-acyltransferase, EC 2.3.1.51
   1-hexadecanoyl-sn-glycerol 3-phosphate + Palmitoyl-CoA (n-C16:0CoA) => CoA + 1,2-dihexadecanoyl-sn-glycerol 3-phosphate  (cytoplasm)
   Genes: C7M33_RS14935 or LP16_RS08015

47. CDP-diacylglycerol synthetase (n-C16:0), EC 2.7.7.41
   CTP + H+ + 1,2-dihexadecanoyl-sn-glycerol 3-phosphate => CDP-1,2-dihexadecanoylglycerol + Diphosphate  (cytoplasm)
   Genes: LP16_RS07965 or C7M33_RS14885

48. Phosphatidylglycerol synthase (n-C16:0), EC 2.7.8.5
   CDP-1,2-dihexadecanoylglycerol + Glycerol 3-phosphate => CMP + H+ + Phosphatidylglycerophosphate (dihexadecanoyl, n-C16:0)  (cytoplasm)
   Genes: pgsA or LP16_RS09140

49. phosphatidylglycerol phosphate phosphatase (n-C16:0), EC 3.1.3.27
   H2O + Phosphatidylglycerophosphate (dihexadecanoyl, n-C16:0) => Phosphatidylglycerol (dihexadecanoyl, n-C16:0) + phosphate  (cytoplasm)
   Genes: WP_003645558.1

50. 1-hexadecanoyl-sn-glycerol 3-phosphate O-acyltransferase (n-C16:0), EC 2.3.1.51
   1-hexadecanoyl-sn-glycerol 3-phosphate + Palmitoyl-ACP (n-C16:0ACP) => acyl carrier protein + 1,2-dihexadecanoyl-sn-glycerol 3-phosphate  (cytoplasm)
   Genes: C7M33_RS14935 or LP16_RS08015

51. Lysophospholipase L1 (2-acylglycerophosphotidate, n-C16:0), EC 3.1.1.5
   1-hexadecanoyl-sn-glycerol 3-phosphate + H2O => Glycerol 3-phosphate + H+ + Hexadecanoate (n-C16:0)  (cytoplasm)
   Genes: LP16_RS11685

52. glycerol-3-phosphate acyltransferase (C16:1), EC 2.3.1.15
   Glycerol 3-phosphate + cis-hexadec-9-enoyl-[acyl-carrier protein] (n-C16:1) => 1-hexadec-9-enoyl-sn-glycerol 3-phosphate + acyl carrier protein  (cytoplasm)
   Genes: WP_024272607.1 or (LP16_RS06280 and LP16_RS07140)

53. 1-hexadec-7-enoyl-sn-glycerol 3-phosphate O-acyltransferase (n-C16:1), EC 2.3.1.51
   1-hexadec-9-enoyl-sn-glycerol 3-phosphate + cis-hexadec-9-enoyl-[acyl-carrier protein] (n-C16:1) => acyl carrier protein + 1,2-dihexadec-9-enoyl-sn-glycerol 3-phosphate  (cytoplasm)
   Genes: LP16_RS08015 or C7M33_RS14935

54. CDP-diacylglycerol synthetase (n-C16:1), EC 2.7.7.41
   CTP + H+ + 1,2-dihexadec-9-enoyl-sn-glycerol 3-phosphate => CDP-1,2-dihexadec-9-enoylglycerol + Diphosphate  (cytoplasm)
   Genes: C7M33_RS14885 or LP16_RS07965

55. Phosphatidylglycerol synthase (n-C16:1), EC 2.7.8.5
   CDP-1,2-dihexadec-9-enoylglycerol + Glycerol 3-phosphate => CMP + H+ + Phosphatidylglycerophosphate (dihexadec-9-enoyl, n-C16:1)  (cytoplasm)
   Genes: LP16_RS09140 or pgsA

56. phosphatidylglycerol phosphate phosphatase (n-C16:1), EC 3.1.3.27
   H2O + Phosphatidylglycerophosphate (dihexadec-9-enoyl, n-C16:1) => Phosphatidylglycerol (dihexadec-9-enoyl, n-C16:1) + phosphate  (cytoplasm)
   Genes: WP_003645558.1

57. Lysophospholipase L1 (2-acylglycerophosphotidate, n-C16:1), EC 3.1.1.5
   1-hexadec-9-enoyl-sn-glycerol 3-phosphate + H2O => Glycerol 3-phosphate + H+ + Hexadecenoate (n-C16:1)  (cytoplasm)
   Genes: LP16_RS11685

58. glycerol-3-phosphate acyltransferase (C18:0), EC 2.3.1.15
   Glycerol 3-phosphate + Octadecanoyl-ACP (n-C18:0ACP) => 1-octadecanoyl-sn-glycerol 3-phosphate + acyl carrier protein  (cytoplasm)
   Genes: WP_024272607.1 or (LP16_RS07140 and LP16_RS06280)

59. stearoyl-1-acylglycerol-3-phosphate O-acyltransferase, EC 2.3.1.51
   1-octadecanoyl-sn-glycerol 3-phosphate + Stearoyl-CoA (n-C18:0CoA) => CoA + 1,2-dioctadecanoyl-sn-glycerol 3-phosphate  (cytoplasm)
   Genes: C7M33_RS14935 or LP16_RS08015

60. CDP-diacylglycerol synthetase (n-C18:0), EC 2.7.7.41
   CTP + H+ + 1,2-dioctadecanoyl-sn-glycerol 3-phosphate => CDP-1,2-dioctadecanoylglycerol + Diphosphate  (cytoplasm)
   Genes: C7M33_RS14885 or LP16_RS07965

61. Phosphatidylglycerol synthase (n-C18:0), EC 2.7.8.5
   CDP-1,2-dioctadecanoylglycerol + Glycerol 3-phosphate => CMP + H+ + Phosphatidylglycerophosphate (dioctadecanoyl, n-C18:0)  (cytoplasm)
   Genes: pgsA or LP16_RS09140

62. phosphatidylglycerol phosphate phosphatase (n-C18:0), EC 3.1.3.27
   H2O + Phosphatidylglycerophosphate (dioctadecanoyl, n-C18:0) => Phosphatidylglycerol (dioctadecanoyl, n-C18:0) + phosphate  (cytoplasm)
   Genes: WP_003645558.1

63. Phosphatidylserine syntase (n-C18:0), EC 2.7.8.8
   CDP-1,2-dioctadecanoylglycerol + L-serine => CMP + H+ + phosphatidylserine (dioctadecanoyl, n-C18:0)  (cytoplasm)

64. Phosphatidylserine decarboxylase (n-C18:0), EC 4.1.1.65
   H+ + phosphatidylserine (dioctadecanoyl, n-C18:0) => CO2 + phosphatidylethanolamine (dioctadecanoyl, n-C18:0)  (cytoplasm)

65. 1-octadecanoyl-sn-glycerol 3-phosphate O-acyltransferase (n-C18:0), EC 2.3.1.51
   1-octadecanoyl-sn-glycerol 3-phosphate + Octadecanoyl-ACP (n-C18:0ACP) => acyl carrier protein + 1,2-dioctadecanoyl-sn-glycerol 3-phosphate  (cytoplasm)
   Genes: LP16_RS08015 or C7M33_RS14935

66. Lysophospholipase L1 (2-acylglycerophosphotidate, n-C18:0), EC 3.1.1.5
   1-octadecanoyl-sn-glycerol 3-phosphate + H2O => Glycerol 3-phosphate + H+ + octadecanoate (n-C18:0)  (cytoplasm)
   Genes: LP16_RS11685

67. glycerol-3-phosphate acyltransferase (C18:1), EC 2.3.1.15
   Glycerol 3-phosphate + cis-octadec-11-enoyl-[acyl-carrier protein] (n-C18:1) => 1-octadec-11-enoyl-sn-glycerol 3-phosphate + acyl carrier protein  (cytoplasm)
   Genes: WP_024272607.1 or (LP16_RS07140 and LP16_RS06280)

68. 1-octadec-7-enoyl-sn-glycerol 3-phosphate O-acyltransferase (n-C18:1), EC 2.3.1.51
   1-octadec-11-enoyl-sn-glycerol 3-phosphate + cis-octadec-11-enoyl-[acyl-carrier protein] (n-C18:1) => acyl carrier protein + 1,2-dioctadec-11-enoyl-sn-glycerol 3-phosphate  (cytoplasm)
   Genes: LP16_RS08015 or C7M33_RS14935

69. CDP-diacylglycerol synthetase (n-C18:1), EC 2.7.7.41
   CTP + H+ + 1,2-dioctadec-11-enoyl-sn-glycerol 3-phosphate => CDP-1,2-dioctadec-11-enoylglycerol + Diphosphate  (cytoplasm)
   Genes: LP16_RS07965 or C7M33_RS14885

70. Phosphatidylglycerol synthase (n-C18:1), EC 2.7.8.5
   CDP-1,2-dioctadec-11-enoylglycerol + Glycerol 3-phosphate => CMP + H+ + Phosphatidylglycerophosphate (dioctadec-11-enoyl, n-C18:1)  (cytoplasm)
   Genes: pgsA or LP16_RS09140

71. phosphatidylglycerol phosphate phosphatase (n-C18:1), EC 3.1.3.27
   H2O + Phosphatidylglycerophosphate (dioctadec-11-enoyl, n-C18:1) => Phosphatidylglycerol (dioctadec-11-enoyl, n-C18:1) + phosphate  (cytoplasm)
   Genes: WP_003645558.1

72. Lysophospholipase L1 (2-acylglycerophosphotidate, n-C18:1), EC 3.1.1.5
   1-octadec-11-enoyl-sn-glycerol 3-phosphate + H2O => Glycerol 3-phosphate + H+ + octadecenoate (n-C18:1)  (cytoplasm)
   Genes: LP16_RS11685

73. anteisopentadecanoyl-glycerol-3-phosphate O-acyltransferase, EC 2.3.1.15
   fa4coa,Anteiso-C15:0 CoA Anteisopentadecanoyl-CoA + Glycerol 3-phosphate + H+ => 1-anteisopentadecanoyl-sn-glycerol 3-phosphate (12-methyl-tetradecanoyl, anteiso-C15) + CoA  (cytoplasm)
   Genes: WP_024272607.1 or (LP16_RS07140 and LP16_RS06280)

74. anteisopentadecanoyl-1-acylglycerol-3-phosphate O-acyltransferase, EC 2.3.1.51
   1-anteisopentadecanoyl-sn-glycerol 3-phosphate (12-methyl-tetradecanoyl, anteiso-C15) + fa4coa,Anteiso-C15:0 CoA Anteisopentadecanoyl-CoA => CoA + H+ + 1,2-dianteisopentadecanoyl-sn-glycerol 3-phosphate (12-methyl-tetradecanoyl, anteiso-C15)  (cytoplasm)
   Genes: LP16_RS08015 or C7M33_RS14935

75. anteisopentadecanoyl-phosphatidate cytidylyltransferase, EC 2.7.7.41
   CTP + H+ + 1,2-dianteisopentadecanoyl-sn-glycerol 3-phosphate (12-methyl-tetradecanoyl, anteiso-C15) => CDP-1,2-dianteisopentadecanoylglycerol (12-methyl-tetradecanoyl, anteiso-C15) + Diphosphate  (cytoplasm)
   Genes: LP16_RS07965 or C7M33_RS14885

76. anteisopentadecanoyl-CDPdiacylglycerolsn-glycerol-3-phosphate 3-phosphatidyltransferase, EC 2.7.8.5
   CDP-1,2-dianteisopentadecanoylglycerol (12-methyl-tetradecanoyl, anteiso-C15) + Glycerol 3-phosphate => CMP + H+ + Phosphatidylglycerophosphate (12-methyl-tetradecanoyl, anteiso-C15)  (cytoplasm)
   Genes: pgsA or LP16_RS09140

77. anteisopentadecanoyl-Phosphatidylglycerophosphate phosphohydrolase, EC 3.1.3.27
   H2O + Phosphatidylglycerophosphate (12-methyl-tetradecanoyl, anteiso-C15) => Phosphatidylglycerol (12-methyl-tetradecanoyl, anteiso-C15) + phosphate  (cytoplasm)
   Genes: WP_003645558.1

78. anteisoheptadecanoyl-glycerol-3-phosphate O-acyltransferase, EC 2.3.1.15
   fa12coa,Anteiso-C17:0 CoA Anteisoheptadecanoyl-CoA + Glycerol 3-phosphate => 1-anteisoheptadecanoyl-sn-glycerol 3-phosphate (14-methyl-hexadecanoyl, anteiso-C17) + CoA  (cytoplasm)
   Genes: WP_024272607.1 or (LP16_RS07140 and LP16_RS06280)

79. anteisoheptadecanoyl-1-acylglycerol-3-phosphate O-acyltransferase, EC 2.3.1.51
   1-anteisoheptadecanoyl-sn-glycerol 3-phosphate (14-methyl-hexadecanoyl, anteiso-C17) + fa12coa,Anteiso-C17:0 CoA Anteisoheptadecanoyl-CoA => CoA + 1,2-dianteisoheptadecanoyl-sn-glycerol 3-phosphate (14-methyl-hexadecanoyl, anteiso-C17)  (cytoplasm)
   Genes: C7M33_RS14935 or LP16_RS08015

80. anteisoheptadecanoyl-phosphatidate cytidylyltransferase, EC 2.7.7.41
   CTP + H+ + 1,2-dianteisoheptadecanoyl-sn-glycerol 3-phosphate (14-methyl-hexadecanoyl, anteiso-C17) => CDP-1,2-dianteisoheptadecanoylglycerol (14-methyl-hexadecanoyl, anteiso-C17) + Diphosphate  (cytoplasm)
   Genes: C7M33_RS14885 or LP16_RS07965

81. anteisoheptadecanoyl-CDPdiacylglycerolsn-glycerol-3-phosphate 3-phosphatidyltransferase, EC 2.7.8.5
   CDP-1,2-dianteisoheptadecanoylglycerol (14-methyl-hexadecanoyl, anteiso-C17) + Glycerol 3-phosphate => CMP + H+ + Phosphatidylglycerophosphate (14-methyl-hexadecanoyl, anteiso-C17)  (cytoplasm)
   Genes: pgsA or LP16_RS09140

82. anteisoheptadecanoyl-Phosphatidylglycerophosphate phosphohydrolase, EC 3.1.3.27
   H2O + Phosphatidylglycerophosphate (14-methyl-hexadecanoyl, anteiso-C17) => Phosphatidylglycerol (14-methyl-hexadecanoyl, anteiso-C17) + phosphate  (cytoplasm)
   Genes: WP_003645558.1

83. anteisoheptadecanoyl-CDPdiacylglycerol-serine O-phosphatidyltransferase, EC 2.7.8.8
   CDP-1,2-dianteisoheptadecanoylglycerol (14-methyl-hexadecanoyl, anteiso-C17) + L-serine => CMP + H+ + Phosphatidylserine (14-methyl-hexadecanoyl, anteiso-C17)  (cytoplasm)

84. anteisoheptadecanoyl-phosphatidylserine decarboxylase, EC 4.1.1.65
   H+ + Phosphatidylserine (14-methyl-hexadecanoyl, anteiso-C17) => CO2 + Phosphatidylethanolamine (14-methyl-hexadecanoyl, anteiso-C17)  (cytoplasm)

85. isotetradecanoyl-glycerol-3-phosphate O-acyltransferase, EC 2.3.1.15
   Glycerol 3-phosphate + H+ + fa1coa,Iso-C14:0 CoA Isotetradecanoyl-CoA => 1-isotetradecanoyl-sn-glycerol 3-phosphate (12-methyl-tridecanoyl, iso-C14) + CoA  (cytoplasm)
   Genes: WP_024272607.1 or (LP16_RS07140 and LP16_RS06280)

86. isotetradecanoyl-1-acylglycerol-3-phosphate O-acyltransferase, EC 2.3.1.51
   1-isotetradecanoyl-sn-glycerol 3-phosphate (12-methyl-tridecanoyl, iso-C14) + fa1coa,Iso-C14:0 CoA Isotetradecanoyl-CoA => CoA + H+ + 1,2-diisotetradecanoyl-sn-glycerol 3-phosphate (12-methyl-tridecanoyl, iso-C14)  (cytoplasm)
   Genes: LP16_RS08015 or C7M33_RS14935

87. isotetradecanoyl-phosphatidate cytidylyltransferase, EC 2.7.7.41
   CTP + H+ + 1,2-diisotetradecanoyl-sn-glycerol 3-phosphate (12-methyl-tridecanoyl, iso-C14) => CDP-1,2-diisotetradecanoylglycerol (12-methyl-tridecanoyl, iso-C14) + Diphosphate  (cytoplasm)
   Genes: C7M33_RS14885 or LP16_RS07965

88. isotetradecanoyl-CDPdiacylglycerolsn-glycerol-3-phosphate 3-phosphatidyltransferase, EC 2.7.8.5
   CDP-1,2-diisotetradecanoylglycerol (12-methyl-tridecanoyl, iso-C14) + Glycerol 3-phosphate => CMP + H+ + Phosphatidylglycerophosphate (12-methyltridecanoyl, iso-C14)  (cytoplasm)
   Genes: pgsA or LP16_RS09140

89. isotetradecanoyl-Phosphatidylglycerophosphate phosphohydrolase, EC 3.1.3.27
   H2O + Phosphatidylglycerophosphate (12-methyltridecanoyl, iso-C14) => Phosphatidylglycerol (12-methyltridecanoyl, iso-C14) + phosphate  (cytoplasm)
   Genes: WP_003645558.1

Subsystem: Glycerophospholipid metabolism